Fatty acid activation in an organism or community that the file does not name
Subsystem of Skeletal Muscle ['T3(81459)'] (ACabbia/tissueModels-distance), a genome-scale metabolic model of an organism or community that the file does not name. It holds 28 reactions and 8 genes.
The model file names no subsystems; reactions are grouped by the subsystem or pathway that their identifiers have in BiGG, VMH, KEGG or MetaCyc, so a group may be only a fragment of its pathway.

- ATP(4-) + coenzyme A(4-) + pentadecanoic acid <=> AMP(2-) + diphosphate(3-) + pentadecanoyl Coenzyme A in the cytoplasm. fatty-acid--CoA ligase, encoded by HGNC:3571 or HGNC:3569 or HGNC:3570 or HGNC:3570 or HGNC:16496 or HGNC:16496.
- ATP(4-) + coenzyme A(4-) + margarate <=> AMP(2-) + heptadecanoyl coa + diphosphate(3-) in the cytoplasm. fatty-acid--CoA ligase, encoded by HGNC:3571 or HGNC:3569 or HGNC:3570 or HGNC:3570 or HGNC:16496 or HGNC:16496.
- ATP(4-) + coenzyme A(4-) + trans-vaccenate <=> AMP(2-) + (11E)-octadecenoyl-CoA(4-) + diphosphate(3-) in the cytoplasm. fatty-acid--CoA ligase, encoded by HGNC:3569.
- ATP(4-) + coenzyme A(4-) + elaidate <=> AMP(2-) + trans-2-octadecenoyl-CoA + diphosphate(3-) in the cytoplasm. fatty-acid--CoA ligase, encoded by HGNC:3569.
- ATP(4-) + coenzyme A(4-) + linoleate <=> AMP(2-) + linoleoyl-CoA + diphosphate(3-) in the cytoplasm. fatty-acid--CoA ligase (EC 6.2.1.3), encoded by HGNC:24174 or HGNC:3569 or HGNC:3570 or HGNC:3571.
- ATP(4-) + coenzyme A(4-) + linoelaidic acid (all trans C18:2) <=> AMP(2-) + linoelaidyl coenzyme A + diphosphate(3-) in the cytoplasm. fatty-acid--CoA ligase, encoded by HGNC:3569.
- ATP(4-) + coenzyme A(4-) + gamma-linolenate <=> AMP(2-) + gamma-linolenoyl-CoA(4-) + diphosphate(3-) in the cytoplasm. fatty-acid--CoA ligase, encoded by HGNC:16496 or HGNC:16526 or HGNC:24174 or HGNC:3569 or HGNC:3570 or HGNC:3571.
- ATP(4-) + coenzyme A(4-) + alpha-linolenate <=> AMP(2-) + alpha-linolenoyl-CoA + diphosphate(3-) in the cytoplasm. fatty-acid--CoA ligase (EC 6.2.1.3), encoded by HGNC:3569.
- ATP(4-) + coenzyme A(4-) + all-cis-octadeca-6,9,12,15-tetraenoic acid <=> AMP(2-) + diphosphate(3-) + (6Z,9Z,12Z,15Z)-octadecatetraenoyl-CoA(4-) in the cytoplasm. fatty-acid--CoA ligase, encoded by HGNC:3569.
- ATP(4-) + coenzyme A(4-) + all-cis-icosa-8,11,14-trienoate <=> AMP(2-) + all-cis-icosa-8,11,14-trienoyl-CoA + diphosphate(3-) in the cytoplasm. fatty-acid--CoA ligase, encoded by HGNC:3569.
- ATP(4-) + coenzyme A(4-) + icosatetraenoic acid <=> AMP(2-) + (8Z,11Z,14Z,17Z)-icosatetraenoyl-CoA(4-) + diphosphate(3-) in the cytoplasm. fatty-acid--CoA ligase, encoded by HGNC:3569.
- ATP(4-) + coenzyme A(4-) + all-cis-5,8,11,14,17-icosapentaenoate <=> AMP(2-) + diphosphate(3-) + (5Z,8Z,11Z,14Z,17Z)-icosapentaenoyl-CoA(4-) in the cytoplasm. fatty-acid--CoA ligase, encoded by HGNC:3569 or HGNC:16496.
- ATP(4-) + coenzyme A(4-) + phytanate <=> AMP(2-) + phytanoyl-CoA(4-) + diphosphate(3-) in the cytoplasm. fatty-acid--CoA ligase (EC 6.2.1.24), encoded by HGNC:10996.
- all-cis-docosa-7,10,13,16-tetraenoic acid + ATP(4-) + coenzyme A(4-) <=> (7Z,10Z,13Z,16Z)-docosatetraenoyl-CoA(4-) + AMP(2-) + diphosphate(3-) in the cytoplasm. fatty-acid--CoA ligase, encoded by HGNC:3569.
- ATP(4-) + coenzyme A(4-) + (4Z,7Z,10Z,13Z,16Z)-docosa-4,7,10,13,16-pentaenoic acid <=> AMP(2-) + docosa-4,7,10,13,16-pentaenoyl coenzyme A + diphosphate(3-) in the cytoplasm. fatty-acid--CoA ligase, encoded by HGNC:3569.
- ATP(4-) + (7Z,10Z,13Z,16Z,19Z)-docosapentaenoic acid + coenzyme A(4-) <=> AMP(2-) + (7Z,10Z,13Z,16Z,19Z)-docosapentaenoyl-CoA(4-) + diphosphate(3-) in the cytoplasm. fatty-acid--CoA ligase, encoded by HGNC:3569.
- ATP(4-) + coenzyme A(4-) + tetracosatetraenoic acid n-6 <=> AMP(2-) + diphosphate(3-) + tetracosatetraenoyl coenzyme A in the cytoplasm. fatty-acid--CoA ligase, encoded by HGNC:3569.
- ATP(4-) + coenzyme A(4-) + tetracosapentaenoic acid, n-6 <=> AMP(2-) + diphosphate(3-) + (6Z,9Z,12Z,15Z,18Z)-tetracosapentaenoyl-CoA(4-) in the cytoplasm. fatty-acid--CoA ligase, encoded by HGNC:3569 or HGNC:16496.
- ATP(4-) + coenzyme A(4-) + (6Z,9Z,12Z,15Z,18Z)-tetracosapentaenoate <=> AMP(2-) + diphosphate(3-) + (6Z,9Z,12Z,15Z,18Z)-tetracosapentaenoyl-CoA in the cytoplasm. fatty-acid--CoA ligase, encoded by HGNC:3569.
- ATP(4-) + coenzyme A(4-) + (6Z,9Z,12Z,15Z,18Z,21Z)-tetracosahexaenoate <=> AMP(2-) + diphosphate(3-) + (6Z,9Z,12Z,15Z,18Z,21Z)-tetracosahexaenoyl-CoA(4-) in the cytoplasm. fatty-acid--CoA ligase, encoded by HGNC:3569 or HGNC:16496.
- ATP(4-) + coenzyme A(4-) + cerotate <=> AMP(2-) + hexacosanoyl-CoA(4-) + diphosphate(3-) in the cytoplasm. fatty-acid--CoA ligase (n-C26:0), encoded by HGNC:3569.
- ATP(4-) + coenzyme A(4-) + palmitoleate => AMP(2-) + (E)-hexadec-2-enoyl-CoA(4-) + diphosphate(3-) in the cytoplasm. fatty-acid--CoA ligase (hexadecenoate), encoded by HGNC:24174 or HGNC:3569.
- ATP(4-) + coenzyme A(4-) + pristanic acid => AMP(2-) + diphosphate(3-) + pristanoyl-CoA in the cytoplasm. fatty-acid--CoA ligase, encoded by HGNC:10996.
- arachidate + ATP(4-) + coenzyme A(4-) => AMP(2-) + icosanoyl-CoA + diphosphate(3-) in the cytoplasm. fatty-acid--CoA ligase (arachidate, n-C20:0), encoded by HGNC:3569.
- arachidonate + ATP(4-) + coenzyme A(4-) => AMP(2-) + arachidonoyl-CoA(4-) + diphosphate(3-) in the cytoplasm. fatty-acid--CoA ligase (EC 6.2.1.15), encoded by HGNC:3570 or HGNC:3570 or HGNC:3569 or HGNC:3571 or HGNC:3571 or HGNC:16496 or HGNC:16496.
- ATP(4-) + coenzyme A(4-) + lignocerate => AMP(2-) + diphosphate(3-) + tetracosanoyl-CoA(4-) in the cytoplasm. fatty-acid--CoA ligase, encoded by HGNC:3569.
- ATP(4-) + coenzyme A(4-) + (15Z)-tetracosenoate => AMP(2-) + (15Z)-tetracosenoyl-CoA(4-) + diphosphate(3-) in the cytoplasm. fatty-acid--CoA ligase, encoded by HGNC:3569.
- ATP(4-) + butyrate + coenzyme A(4-) => AMP(2-) + butyryl-CoA(4-) + diphosphate(3-) in the mitochondrion. fatty-acid--CoA ligase (butanoate, n-C4:0), mitochondrial (EC 6.2.1.2), encoded by HGNC:18049.